One subsystem of AGORA2 Escherichia coli 2731150, a genome-scale metabolic model of Escherichia coli 2731150, version 2.01: 7 reactions and 3 genes.

1. 7-alpha-hydroxysteroid dehydrogenase
   Cholate + NAD+ ⇌ 3alpha,12alpha-Dihydroxy-7-oxo-5beta-cholanate + H+ + NADH  (cytosol)

2. 7-alpha hydroxysteroid dehydrogenase, NAD+ dependent, cholate specific, periplasmatic
   Cholate [periplasm] + NAD+ [cytosol] ⇌ 3alpha,12alpha-Dihydroxy-7-oxo-5beta-cholanate [periplasm] + H+ [cytosol] + NADH [cytosol]

3. 7-alpha hydroxysteroid dehydrogenase, NAD+ dependent, chenodeoxycholate specific, periplasmatic
   chenodeoxycholate [periplasm] + NAD+ [cytosol] ⇌ 7-Dehydrochenodeoxycholate [periplasm] + H+ [cytosol] + NADH [cytosol]

4. 7alpha,12alpha-dihydroxy-3-oxochol-4-enoate hydro-lyase
   7alpha,12alpha-Dihydroxy-3-oxochol-4-enoate ⇌ H2O + 12alpha-Hydroxy-3-oxochola-4,6-dienoate  (cytosol)
   Genes: WP_000036729.1

5. Glycodeoxycholate hydrolysis by bile salt hydrolase (EC 3.5.1.24), periplasmatic
   Glycodeoxycholic Acid + H2O → deoxycholic acid + Glycine + H+  (periplasm)

6. rxn03289
   3alpha,7alpha,12alpha,24-Tetrahydroxy-5beta-cholestanoyl-CoA + NAD+ ⇌ 3alpha,7alpha,12alpha-trihydroxy-24-oxo-5beta-cholestan-26-oyl-CoA(4-) + H+ + NADH  (cytosol)
   Genes: EC2731150_RS23845 or EC2731150_RS15245

7. Taurodeoxycholate hydrolysis by bile salt hydrolase (EC 3.5.1.24), periplasmatic
   H2O + Taurodeoxycholic acid → deoxycholic acid + Taurine  (periplasm)

Subsystem: Bile acid metabolism